Path2Models BMID000000142574: Ascorbate and aldarate metabolism
Organism: Alistipes finegoldii (strain DSM 17242 / JCM 16770 / AHN 2437 / CCUG 46020 / CIP 107999)
1 reaction and 1 gene.
The model assigns no subsystems; reactions are grouped by the KEGG pathway of their KEGG reaction, so a group may be only a fragment of its pathway. Arrows are two-way because the pipeline did not curate directions.

1. UDP-glucose:NAD+ 6-oxidoreductase (MNXR24865_i), EC 1.1.1.22
   H2O + UDP-D-glucose(2-) + 2 NAD(+) <-> 3 H(+) + 2 NADH(2-) + UDP-alpha-D-glucuronate(3-)  (intracellular)
   Genes: Alfi_0316